Membrane Lipid Metabolism in Emergencia timonensis SN18
Subsystem of EMBL GEMs Emergencia timonensis SN18, a genome-scale metabolic model of Emergencia timonensis SN18. It holds 49 reactions and 22 genes.
The model file names no subsystems; reactions are grouped by the subsystem or pathway that their identifiers have in BiGG, VMH, KEGG or MetaCyc, so a group may be only a fragment of its pathway.

1. Acyl-CoA dehydrogenase (butanoyl-CoA) (ACOAD1f), EC 1.3.99.3
   Butanoyl-CoA + Flavin adenine dinucleotide oxidized <-> Crotonoyl-CoA + Flavin adenine dinucleotide reduced  (cytosol)
   Genes: BN6539_RS23565

2. 3-hydroxyacyl-CoA dehydratase (3-hydroxybutanoyl-CoA) (ECOAH1), EC 4.2.1.55
   (S)-3-Hydroxybutanoyl-CoA <-> Crotonoyl-CoA + H2O  (cytosol)
   Genes: BN6539_RS13120 or BN6539_RS15795 or BN6539_RS18475

3. Acyl-CoA dehydrogenase (hexanoyl-CoA) (ACOAD2f), EC 1.3.99.3
   Flavin adenine dinucleotide oxidized + Hexanoyl-CoA (n-C6:0CoA) <-> Flavin adenine dinucleotide reduced + Trans-Hex-2-enoyl-CoA  (cytosol)
   Genes: BN6539_RS23565

4. 3-hydroxyacyl-CoA dehydratase (3-hydroxyhexanoyl-CoA) (ECOAH2), EC 4.2.1.74
   (S)-3-Hydroxyhexanoyl-CoA <-> H2O + Trans-Hex-2-enoyl-CoA  (cytosol)
   Genes: BN6539_RS13120 or BN6539_RS15795 or BN6539_RS18475

5. Acyl-CoA dehydrogenase (octanoyl-CoA) (ACOAD3f), EC 1.3.99.3
   Flavin adenine dinucleotide oxidized + Octanoyl-CoA (n-C8:0CoA) <-> Flavin adenine dinucleotide reduced + Trans-Oct-2-enoyl-CoA  (cytosol)
   Genes: BN6539_RS23565

6. 3-hydroxyacyl-CoA dehydratase (3-hydroxyoctanoyl-CoA) (ECOAH3), EC 4.2.1.74
   (S)-3-Hydroxyoctanoyl-CoA <-> H2O + Trans-Oct-2-enoyl-CoA  (cytosol)
   Genes: BN6539_RS13120 or BN6539_RS15795 or BN6539_RS18475

7. Acyl-CoA dehydrogenase (dodecanoyl-CoA) (ACOAD5f), EC 1.3.99.3
   Dodecanoyl-CoA (n-C12:0CoA) + Flavin adenine dinucleotide oxidized -> Trans-Dodec-2-enoyl-CoA + Flavin adenine dinucleotide reduced  (cytosol)
   Genes: BN6539_RS23565

8. 3-hydroxyacyl-CoA dehydratase (3-hydroxydodecanoyl-CoA) (ECOAH5), EC 4.2.1.74
   (S)-3-Hydroxydodecanoyl-CoA <-> Trans-Dodec-2-enoyl-CoA + H2O  (cytosol)
   Genes: BN6539_RS13120 or BN6539_RS15795 or BN6539_RS18475

9. Acyl-CoA dehydrogenase (tetradecanoyl-CoA) (ACOAD6f), EC 1.3.99.3
   Flavin adenine dinucleotide oxidized + Tetradecanoyl-CoA (n-C14:0CoA) <-> Flavin adenine dinucleotide reduced + Trans-Tetradec-2-enoyl-CoA  (cytosol)
   Genes: BN6539_RS23565

10. 3-cis-2-trans-enoyl-CoA isomerase (CTECOAI6), EC 5.3.3.8
   Tetradecenoyl-CoA (n-C14:1CoA) <-> Trans-Tetradec-2-enoyl-CoA  (cytosol)
   Genes: BN6539_RS07275 or BN6539_RS13120 or BN6539_RS18475

11. 3-hydroxyacyl-CoA dehydratase (3-hydroxytetradecanoyl-CoA) (ECOAH6), EC 4.2.1.74
   (S)-3-Hydroxytetradecanoyl-CoA <-> H2O + Trans-Tetradec-2-enoyl-CoA  (cytosol)
   Genes: BN6539_RS13120 or BN6539_RS15795 or BN6539_RS18475

12. Acyl-CoA dehydrogenase (octadecanoyl-CoA) (ACOAD8f)
   Flavin adenine dinucleotide oxidized + Stearoyl-CoA (n-C18:0CoA) <-> Flavin adenine dinucleotide reduced + Trans-Octadec-2-enoyl-CoA  (cytosol)
   Genes: BN6539_RS23565

13. 3-cis-2-trans-enoyl-CoA isomerase (CTECOAI8), EC 5.3.3.8
   Octadecenoyl-CoA (n-C18:1CoA) <-> Trans-Octadec-2-enoyl-CoA  (cytosol)
   Genes: BN6539_RS07275 or BN6539_RS13120 or BN6539_RS18475

14. 3-hydroxyacyl-CoA dehydratase (3-hydroxyoctadecanoyl-CoA) (ECOAH8), EC 4.2.1.134
   (S)-3-Hydroxyoctadecanoyl-CoA <-> H2O + Trans-Octadec-2-enoyl-CoA  (cytosol)
   Genes: BN6539_RS13120 or BN6539_RS18475

15. 3-cis-2-trans-enoyl-CoA isomerase (CTECOAI7), EC 5.3.3.8
   Hexadecenoyl-CoA (n-C16:1CoA) <-> Trans-Hexadec-2-enoyl-CoA  (cytosol)
   Genes: BN6539_RS07275 or BN6539_RS13120 or BN6539_RS18475

16. Acyl-CoA dehydrogenase (hexadecanoyl-CoA) (ACOAD7f), EC 1.3.99.3
   Flavin adenine dinucleotide oxidized + Palmitoyl-CoA (n-C16:0CoA) <-> Flavin adenine dinucleotide reduced + Trans-Hexadec-2-enoyl-CoA  (cytosol)
   Genes: BN6539_RS23565

17. 3-hydroxyacyl-CoA dehydratase (3-hydroxyhexadecanoyl-CoA) (ECOAH7), EC 4.2.1.74
   (S)-3-Hydroxyhexadecanoyl-CoA <-> H2O + Trans-Hexadec-2-enoyl-CoA  (cytosol)
   Genes: BN6539_RS13120 or BN6539_RS15795 or BN6539_RS18475

18. Acetyl-CoA C-acetyltransferase (ACACT1r), EC 2.3.1.9
   2 Acetyl-CoA <-> Acetoacetyl-CoA + Coenzyme A  (cytosol)
   Genes: BN6539_RS06255 or BN6539_RS10730 or BN6539_RS13110 or WP_082907562.1

19. 3-hydroxyacyl-CoA dehydrogenase (acetoacetyl-CoA) (HACD1), EC 1.1.1.35
   Acetoacetyl-CoA + H+ + Nicotinamide adenine dinucleotide - reduced <-> (S)-3-Hydroxybutanoyl-CoA + Nicotinamide adenine dinucleotide  (cytosol)
   Genes: BN6539_RS05065 or BN6539_RS13115 or BN6539_RS14885 or BN6539_RS15790

20. 3-hydroxyacyl-CoA dehydrogenase (acetoacetyl-CoA) (HACD1i), EC 1.1.1.35
   (S)-3-Hydroxybutanoyl-CoA + Nicotinamide adenine dinucleotide -> Acetoacetyl-CoA + H+ + Nicotinamide adenine dinucleotide - reduced  (cytosol)
   Genes: BN6539_RS07275

21. Acetyl-CoA C-acyltransferase (butanoyl-CoA) (r) (ACACT2r), EC 2.3.1.9
   Acetyl-CoA + Butanoyl-CoA <-> 3-Oxohexanoyl-CoA + Coenzyme A  (cytosol)
   Genes: BN6539_RS06255 or BN6539_RS10730 or BN6539_RS13110

22. 3-hydroxyacyl-CoA dehydrogenase (3-oxohexanoyl-CoA) (HACD2), EC 1.1.1.35
   3-Oxohexanoyl-CoA + H+ + Nicotinamide adenine dinucleotide - reduced <-> (S)-3-Hydroxyhexanoyl-CoA + Nicotinamide adenine dinucleotide  (cytosol)
   Genes: BN6539_RS05065 or BN6539_RS13115 or BN6539_RS14885 or BN6539_RS15790

23. 3-hydroxyacyl-CoA dehydrogenase (3-oxohexanoyl-CoA) (HACD2i), EC 1.1.1.35
   (S)-3-Hydroxyhexanoyl-CoA + Nicotinamide adenine dinucleotide -> 3-Oxohexanoyl-CoA + H+ + Nicotinamide adenine dinucleotide - reduced  (cytosol)
   Genes: BN6539_RS07275

24. Acetyl-CoA C-acyltransferase (hexanoyl-CoA) (r) (ACACT3r), EC 2.3.1.9
   Acetyl-CoA + Hexanoyl-CoA (n-C6:0CoA) <-> 3-Oxooctanoyl-CoA + Coenzyme A  (cytosol)
   Genes: BN6539_RS10730 or BN6539_RS13110

25. 3-hydroxyacyl-CoA dehydrogenase (3-oxooctanoyl-CoA) (HACD3), EC 1.1.1.35
   3-Oxooctanoyl-CoA + H+ + Nicotinamide adenine dinucleotide - reduced <-> (S)-3-Hydroxyoctanoyl-CoA + Nicotinamide adenine dinucleotide  (cytosol)
   Genes: BN6539_RS05065 or BN6539_RS13115 or BN6539_RS14885 or BN6539_RS15790

26. 3-hydroxyacyl-CoA dehydrogenase (3-oxooctanoyl-CoA) (HACD3i), EC 1.1.1.35
   (S)-3-Hydroxyoctanoyl-CoA + Nicotinamide adenine dinucleotide -> 3-Oxooctanoyl-CoA + H+ + Nicotinamide adenine dinucleotide - reduced  (cytosol)
   Genes: BN6539_RS07275

27. Acetyl-CoA C-acyltransferase (octanoyl-CoA) (r) (ACACT4r), EC 2.3.1.9
   Acetyl-CoA + Octanoyl-CoA (n-C8:0CoA) <-> 3-Oxodecanoyl-CoA + Coenzyme A  (cytosol)
   Genes: BN6539_RS10730 or BN6539_RS13110

28. 3-hydroxyacyl-CoA dehydrogenase (3-oxodecanoyl-CoA) (HACD4), EC 1.1.1.35
   3-Oxodecanoyl-CoA + H+ + Nicotinamide adenine dinucleotide - reduced <-> (S)-3-Hydroxydecanoyl-CoA + Nicotinamide adenine dinucleotide  (cytosol)
   Genes: BN6539_RS05065 or BN6539_RS13115 or BN6539_RS14885 or BN6539_RS15790

29. 3-hydroxyacyl-CoA dehydratase (3-hydroxydecanoyl-CoA) (ECOAH4), EC 4.2.1.74
   (S)-3-Hydroxydecanoyl-CoA <-> Trans-Dec-2-enoyl-CoA + H2O  (cytosol)
   Genes: BN6539_RS13120 or BN6539_RS15795 or BN6539_RS18475

30. Acyl-CoA dehydrogenase (decanoyl-CoA) (ACOAD4f), EC 1.3.99.3
   Decanoyl-CoA (n-C10:0CoA) + Flavin adenine dinucleotide oxidized <-> Trans-Dec-2-enoyl-CoA + Flavin adenine dinucleotide reduced  (cytosol)
   Genes: BN6539_RS23565

31. 3-hydroxyacyl-CoA dehydrogenase (3-oxodecanoyl-CoA) (HACD4i), EC 1.1.1.35
   (S)-3-Hydroxydecanoyl-CoA + Nicotinamide adenine dinucleotide -> 3-Oxodecanoyl-CoA + H+ + Nicotinamide adenine dinucleotide - reduced  (cytosol)
   Genes: BN6539_RS07275

32. Acetyl-CoA C-acyltransferase (decanoyl-CoA) (r) (ACACT5r), EC 2.3.1.9
   3-Oxododecanoyl-CoA + Coenzyme A -> Acetyl-CoA + Decanoyl-CoA (n-C10:0CoA)  (cytosol)
   Genes: BN6539_RS10730 or BN6539_RS13110

33. Acetyl-CoA C-acyltransferase (dodecanoyl-CoA) (r) (ACACT6r), EC 2.3.1.9
   Acetyl-CoA + Dodecanoyl-CoA (n-C12:0CoA) <-> 3-Oxotetradecanoyl-CoA + Coenzyme A  (cytosol)
   Genes: BN6539_RS10730 or BN6539_RS13110

34. 3-hydroxyacyl-CoA dehydrogenase (3-oxotetradecanoyl-CoA) (HACD6), EC 1.1.1.35
   3-Oxotetradecanoyl-CoA + H+ + Nicotinamide adenine dinucleotide - reduced <-> (S)-3-Hydroxytetradecanoyl-CoA + Nicotinamide adenine dinucleotide  (cytosol)
   Genes: BN6539_RS05065 or BN6539_RS13115 or BN6539_RS14885 or BN6539_RS15790

35. 3-hydroxyacyl-CoA dehydrogenase (3-oxotetradecanoyl-CoA) (HACD6i), EC 1.1.1.35
   (S)-3-Hydroxytetradecanoyl-CoA + Nicotinamide adenine dinucleotide -> 3-Oxotetradecanoyl-CoA + H+ + Nicotinamide adenine dinucleotide - reduced  (cytosol)
   Genes: BN6539_RS07275

36. Acetyl-CoA C-acyltransferase (tetradecanoyl-CoA) (r) (ACACT7r), EC 2.3.1.9
   Acetyl-CoA + Tetradecanoyl-CoA (n-C14:0CoA) <-> 3-Oxohexadecanoyl-CoA + Coenzyme A  (cytosol)
   Genes: BN6539_RS10730 or BN6539_RS13110

37. 3-hydroxyacyl-CoA dehydrogenase (3-oxohexadecanoyl-CoA) (HACD7), EC 1.1.1.35
   3-Oxohexadecanoyl-CoA + H+ + Nicotinamide adenine dinucleotide - reduced <-> (S)-3-Hydroxyhexadecanoyl-CoA + Nicotinamide adenine dinucleotide  (cytosol)
   Genes: BN6539_RS05065 or BN6539_RS13115 or BN6539_RS14885 or BN6539_RS15790

38. 3-hydroxyacyl-CoA dehydrogenase (3-oxohexadecanoyl-CoA) (HACD7i), EC 1.1.1.35
   (S)-3-Hydroxyhexadecanoyl-CoA + Nicotinamide adenine dinucleotide -> 3-Oxohexadecanoyl-CoA + H+ + Nicotinamide adenine dinucleotide - reduced  (cytosol)
   Genes: BN6539_RS07275

39. Acetyl-CoA acyltransferase (hexadecanoyl-CoA), (r) (ACACT8r)
   3-Oxooctadecanoyl-CoA + Coenzyme A <-> Acetyl-CoA + Palmitoyl-CoA (n-C16:0CoA)  (cytosol)
   Genes: BN6539_RS10730 or BN6539_RS13110

40. Acetyl-CoA carboxylase (ACCOAC), EC 6.4.1.2
   Acetyl-CoA + ATP + Bicarbonate -> ADP + H+ + Malonyl-CoA + Phosphate  (cytosol)
   Genes: (BN6539_RS08440 and accC and BN6539_RS08455 and accD) or (BN6539_RS08440 and accC and BN6539_RS08455 and WP_082907307.1 and accD)

41. Malonyl-CoA-ACP transacylase (MCOATA), EC 2.3.1.86
   Acyl carrier protein + Malonyl-CoA <-> Coenzyme A + Malonyl-[acyl-carrier protein]  (cytosol)
   Genes: acpP and fabD

42. Beta-ketoacyl-ACP synthase (KAS14), EC 2.3.1.86
   Acetyl-ACP + H+ + Malonyl-[acyl-carrier protein] -> Acyl carrier protein + Acetoacetyl-ACP + CO2  (cytosol)
   Genes: BN6539_RS08460 or WP_067536538.1

43. Acetyl-CoA ACP transacylase (ACOATA), EC 2.3.1.86
   Acyl carrier protein + Acetyl-CoA <-> Acetyl-ACP + Coenzyme A  (cytosol)
   Genes: BN6539_RS08460 or (acpP and BN6539_RS08460) or (acpP and BN6539_RS08460)

44. Beta-ketoacyl-ACP synthase (2) (KAS15), EC 2.3.1.180
   Acetyl-CoA + H+ + Malonyl-[acyl-carrier protein] -> Acetoacetyl-ACP + CO2 + Coenzyme A  (cytosol)
   Genes: BN6539_RS08460

45. Malonyl-ACP decarboxylase (MACPD), EC 4.1.1.87
   H+ + Malonyl-[acyl-carrier protein] -> Acetyl-ACP + CO2  (cytosol)
   Genes: BN6539_RS08460

46. 3-hydroxyacyl-CoA dehydrogenase (3-oxododecanoyl-CoA) (HACD5), EC 1.1.1.35
   3-Oxododecanoyl-CoA + H+ + Nicotinamide adenine dinucleotide - reduced <-> (S)-3-Hydroxydodecanoyl-CoA + Nicotinamide adenine dinucleotide  (cytosol)
   Genes: BN6539_RS05065 or BN6539_RS13115 or BN6539_RS14885 or BN6539_RS15790

47. 3-hydroxyacyl-CoA dehydrogenase (3-oxododecanoyl-CoA) (HACD5i), EC 1.1.1.35
   (S)-3-Hydroxydodecanoyl-CoA + Nicotinamide adenine dinucleotide -> 3-Oxododecanoyl-CoA + H+ + Nicotinamide adenine dinucleotide - reduced  (cytosol)
   Genes: BN6539_RS07275

48. 3-hydroxyacyl-CoA dehydrogenase (3-oxooctadecanoyl-CoA), peroxisomal (HACD8), EC 1.1.1.35
   3-Oxooctadecanoyl-CoA + H+ + Nicotinamide adenine dinucleotide - reduced <-> (S)-3-Hydroxyoctadecanoyl-CoA + Nicotinamide adenine dinucleotide  (cytosol)
   Genes: BN6539_RS05065 or BN6539_RS13115 or BN6539_RS14885 or BN6539_RS15790

49. 3-hydroxyacyl-CoA dehydrogenase (3-oxooctadecanoyl-CoA) (HACD8i), EC 1.1.1.35
   (S)-3-Hydroxyoctadecanoyl-CoA + Nicotinamide adenine dinucleotide -> 3-Oxooctadecanoyl-CoA + H+ + Nicotinamide adenine dinucleotide - reduced  (cytosol)
   Genes: BN6539_RS07275

Genes: BN6539_RS06255, BN6539_RS10730, BN6539_RS13110, WP_082907562.1, BN6539_RS08440, accC, BN6539_RS08455, accD, WP_082907307.1, BN6539_RS23565, BN6539_RS08460, acpP, BN6539_RS07275, BN6539_RS13120, BN6539_RS18475, BN6539_RS15795, BN6539_RS05065, BN6539_RS13115, BN6539_RS14885, BN6539_RS15790, WP_067536538.1, fabD